Glycolysis / Gluconeogenesis in Pseudomonas putida PA14H7
Subsystem of EMBL GEMs Pseudomonas putida PA14H7, a genome-scale metabolic model of Pseudomonas putida PA14H7. It holds 19 reactions and 26 genes.
The model file names no subsystems; reactions are grouped by the subsystem or pathway that their identifiers have in BiGG, VMH, KEGG or MetaCyc, so a group may be only a fragment of its pathway.

- Ethanol + NADP+ <=> Acetaldehyde + H+ + NADPH in the cytosol. Alcohol dehydrogenase (ethanol, NADP) (EC 1.1.1.1, 1.1.1.184, 1.1.1.2), encoded by WP_038995072.1 or WP_038998331.1.
- D-Glycerate 2-phosphate <=> H2O + Phosphoenolpyruvate in the cytosol. Enolase (EC 4.2.1.11), encoded by WP_038996724.1.
- ADP + H+ + Phosphoenolpyruvate => ATP + Pyruvate in the cytosol. Pyruvate kinase (EC 2.7.1.40), encoded by WP_038996310.1 or WP_038997628.1 or WP_038998933.1.
- CoA + NAD+ + Pyruvate => Acetyl-CoA + CO2 + NADH in the cytosol. Pyruvate dehydrogenase (EC 2.3.1.12), encoded by (WP_038996215.1 and WP_038998351.1 and WP_038998352.1) or (WP_038997944.1 and WP_038998351.1 and WP_038998352.1).
- ATP + H2O + Pyruvate => AMP + 2 H+ + Phosphoenolpyruvate + Phosphate in the cytosol. Phosphoenolpyruvate synthase (EC 2.7.9.2), encoded by WP_038994245.1.
- D-Fructose 1,6-bisphosphate <=> Dihydroxyacetone phosphate + Glyceraldehyde 3-phosphate in the cytosol. Fructose-bisphosphate aldolase (EC 4.1.2.13), encoded by WP_038997508.1.
- Dihydroxyacetone phosphate <=> Glyceraldehyde 3-phosphate in the cytosol. Triose-phosphate isomerase (EC 5.3.1.1), encoded by WP_038998662.1.
- Glyceraldehyde 3-phosphate + NAD+ + Phosphate <=> 3-Phospho-D-glyceroyl phosphate + H+ + NADH in the cytosol. Glyceraldehyde-3-phosphate dehydrogenase (EC 1.2.1.59), encoded by WP_038994349.1 or WP_038996894.1.
- 3-Phospho-D-glycerate + ATP <=> 3-Phospho-D-glyceroyl phosphate + ADP in the cytosol. Phosphoglycerate kinase (EC 2.7.2.3), encoded by WP_038997511.1.
- D-Fructose 1,6-bisphosphate + H2O => D-Fructose 6-phosphate + Phosphate in the cytosol. Fructose-bisphosphatase (EC 3.1.3.11), encoded by WP_038997578.1.
- D-Glucose 6-phosphate <=> D-Fructose 6-phosphate in the cytosol. Glucose-6-phosphate isomerase (EC 5.3.1.9), encoded by WP_038998678.1.
- ATP + D-Glucose => ADP + D-Glucose 6-phosphate + H+ in the cytosol. Hexokinase (D-glucose:ATP) (EC 2.7.1.2), encoded by WP_038996891.1.
- D-Glycerate 2-phosphate <=> 3-Phospho-D-glycerate in the cytosol. Phosphoglycerate mutase (EC 5.4.2.12), encoded by WP_038994179.1 or WP_038997592.1.
- Glycogen => Branching glycogen in the cytosol. 1,4-alpha-glucan branching enzyme (glycogen -> bglycogen) (EC 2.4.1.18), encoded by WP_038994849.1.
- Branching glycogen + Phosphate => D-Glucose 1-phosphate in the cytosol. Glycogen phosphorylase (EC 2.4.1.1), encoded by WP_038997579.1.
- ATP + D-Glucose 1-phosphate + H+ => ADPglucose + Diphosphate in the cytosol. Glucose-1-phosphate adenylyltransferase (EC 2.7.7.27), no gene assigned.
- ADPglucose => ADP + Glycogen + H+ in the cytosol. Glycogen synthase (ADPGlc) (EC 2.4.1.21), encoded by WP_038994857.1 or WP_038997487.1.
- Glycogen + Phosphate => D-Glucose 1-phosphate in the cytosol. Glycogen phosphorylase, encoded by WP_038997579.1.
- Branching glycogen => Glycogen in the cytosol. Glycogen debranching enzyme (bglycogen -> glycogen) (EC 2.4.1.18), encoded by WP_038994852.1.

Genes: WP_038995072.1, WP_038998331.1, WP_038996724.1, WP_038997508.1, WP_038997578.1, WP_038994349.1, WP_038996894.1, WP_038994849.1, WP_038997579.1, WP_038994857.1, WP_038997487.1, WP_038994852.1, WP_038996891.1, WP_038996215.1, WP_038998351.1, WP_038998352.1, WP_038997944.1, WP_038998678.1, WP_038997511.1, WP_038994179.1, WP_038997592.1, WP_038994245.1, WP_038996310.1, WP_038997628.1, WP_038998933.1, WP_038998662.1